One subsystem of AGORA2 Enterococcus faecium E0679, a genome-scale metabolic model of Enterococcus faecium E0679, version 2.01: 155 reactions and 161 genes.

- 1,2-Diacyl-sn-glycerol (dioctadecanoyl, n-C18:0) [extracellular space] → 1,2-Diacyl-sn-glycerol (dioctadecanoyl, n-C18:0) [cytosol]. 1,2 diacylglycerol transport (extracellular to cytoplasm, n-C18:0), no gene assigned.
- 1,5-Diaminopentane [cytosol] → 1,5-Diaminopentane [extracellular space]. 1,5-Diaminopentane (cadaverine) export, no gene assigned.
- 2-Oxobutanoate [extracellular space] + H+ [extracellular space] ⇌ 2-Oxobutanoate [cytosol] + H+ [cytosol]. 2-Oxobutanoate transport via proton symport, reversible, no gene assigned.
- Acetaldehyde [extracellular space] ⇌ Acetaldehyde [cytosol]. Acetaldehyde Reversible Transport, no gene assigned. MetaNetX MNXR95212.
- N-acetyl-D-glucosamine [extracellular space] + H+ [extracellular space] → N-acetyl-D-glucosamine [cytosol] + H+ [cytosol]. N-acetylglucosamine transport via proton symport irreversible, no gene assigned.
- N-acetyl-D-glucosamine [extracellular space] + Phosphoenolpyruvate [cytosol] → N-acetyl-D-glucosamine 6-phosphate(2-) [cytosol] + Pyruvate [cytosol]. N-Acetyl-D-glucosamine transport via PEP:Pyr PTS (EC 2.7.1.69), encoded by unknown gene and (OGI_RS06470 or OGI_RS13635) and (OGI_RS06470 or OGI_RS13635) and OGI_RS06795. MetaNetX MNXR81468.
- (R)-Acetoin [extracellular space] ⇌ (R)-Acetoin [cytosol]. R acetoin diffusion, no gene assigned.
- Acetate [extracellular space] ⇌ Acetate [cytosol]. acetate transporter, no gene assigned.
- Adenosine [extracellular space] + H+ [extracellular space] ⇌ Adenosine [cytosol] + H+ [cytosol]. Adenosine Transport Cnt3, no gene assigned. MetaNetX MNXR491.
- Adenosylcobalamin [extracellular space] + ATP [cytosol] + H2O [cytosol] → Adenosylcobalamin [cytosol] + ADP [cytosol] + H+ [cytosol] + phosphate [cytosol]. Adenosylcobalamin transport via ABC system, encoded by 1138885.3.387_58.peg. MetaNetX MNXR79875.
- L-alanyl-L-aspartate [extracellular space] + ATP [cytosol] + H2O [cytosol] → ADP [cytosol] + L-alanyl-L-aspartate [cytosol] + H+ [cytosol] + phosphate [cytosol]. L-alanyl-L-aspartate transport via ABC system, encoded by (OGI_RS12775 or OGI_RS14295) or (OGI_RS12765 or OGI_RS14285) or (OGI_RS12780 or OGI_RS14290) or (OGI_RS12760 or OGI_RS14270). MetaNetX MNXR66728.
- L-alanyl-L-glutamine [extracellular space] + ATP [cytosol] + H2O [cytosol] → ADP [cytosol] + L-alanyl-L-glutamine [cytosol] + H+ [cytosol] + phosphate [cytosol]. L-alanyl-L-glutamine transport via ABC system, encoded by (OGI_RS14295 or OGI_RS12775) or (OGI_RS12765 or OGI_RS14285) or (OGI_RS12780 or OGI_RS14290) or (OGI_RS14270 or OGI_RS12760). MetaNetX MNXR66733.
- L-alanyl-L-glutamate [extracellular space] + ATP [cytosol] + H2O [cytosol] → ADP [cytosol] + L-alanyl-L-glutamate [cytosol] + H+ [cytosol] + phosphate [cytosol]. L-alanyl-L-glutamate transport via ABC system, encoded by (OGI_RS14295 or OGI_RS12775) or (OGI_RS12765 or OGI_RS14285) or (OGI_RS12780 or OGI_RS14290) or (OGI_RS14270 or OGI_RS12760). MetaNetX MNXR27782.
- L-alanylglycine [extracellular space] + ATP [cytosol] + H2O [cytosol] → ADP [cytosol] + L-alanylglycine [cytosol] + H+ [cytosol] + phosphate [cytosol]. L-alanylglycine transport via ABC system, encoded by (OGI_RS12775 or OGI_RS14295) or (OGI_RS14285 or OGI_RS12765) or (OGI_RS14290 or OGI_RS12780) or (OGI_RS14270 or OGI_RS12760). MetaNetX MNXR66734.
- L-alanyl-L-histidine [extracellular space] + ATP [cytosol] + H2O [cytosol] → ADP [cytosol] + L-alanyl-L-histidine [cytosol] + H+ [cytosol] + phosphate [cytosol]. L-alanyl-L-histidine transport via ABC system, encoded by (OGI_RS14295 or OGI_RS12775) or (OGI_RS12765 or OGI_RS14285) or (OGI_RS14290 or OGI_RS12780) or (OGI_RS12760 or OGI_RS14270). MetaNetX MNXR66735.
- L-alanyl-L-leucine [extracellular space] + ATP [cytosol] + H2O [cytosol] → ADP [cytosol] + L-alanyl-L-leucine [cytosol] + H+ [cytosol] + phosphate [cytosol]. L-alanyl-L-leucine transport via ABC system, encoded by (OGI_RS14295 or OGI_RS12775) or (OGI_RS14285 or OGI_RS12765) or (OGI_RS14290 or OGI_RS12780) or (OGI_RS12760 or OGI_RS14270). MetaNetX MNXR66736.
- L-alanine [extracellular space] ⇌ L-alanine [cytosol]. Transport of Alanine via Pat4, encoded by 1138885.3.1591.peg or 1138885.3.1887.peg or 1138885.3.1979.peg.
- L-alanyl-L-threonine [extracellular space] + ATP [cytosol] + H2O [cytosol] → ADP [cytosol] + L-alanyl-L-threonine [cytosol] + H+ [cytosol] + phosphate [cytosol]. L-alanyl-L-threonine transport via ABC system, encoded by (OGI_RS12775 or OGI_RS14295) or (OGI_RS14285 or OGI_RS12765) or (OGI_RS14290 or OGI_RS12780) or (OGI_RS14270 or OGI_RS12760). MetaNetX MNXR79909.
- Arbutin [extracellular space] + Phosphoenolpyruvate [cytosol] → Arbutin 6-phosphate [cytosol] + Pyruvate [cytosol]. arbutin transport via PEP:Pyr PTS, encoded by OGI_RS06795 and (OGI_RS10865 or OGI_RS09780) and (OGI_RS09780 or OGI_RS10865) and (OGI_RS10865 or OGI_RS09780) and unknown gene. MetaNetX MNXR27756.
- L-arabinose [extracellular space] + ATP [cytosol] + H2O [cytosol] → ADP [cytosol] + L-arabinose [cytosol] + H+ [cytosol] + phosphate [cytosol]. L-arabinose transport via ABC system (EC 3.6.3.17), encoded by (OGI_RS09210 and OGI_RS09205 and OGI_RS09200) or OGI_RS08095 or OGI_RS05665 or OGI_RS05660 or OGI_RS05655. MetaNetX MNXR774.
- L-arginine [extracellular space] + H+ [extracellular space] → L-arginine [cytosol] + H+ [cytosol]. L arginine transport in via proton symport, no gene assigned. MetaNetX MNXR786.
- L-arginine [extracellular space] + Ornithine [cytosol] ⇌ L-arginine [cytosol] + Ornithine [extracellular space]. Y+Lat2 Utilized Transport, encoded by 1138885.3.1581.peg or 1138885.3.1680.peg or 1138885.3.698.peg. MetaNetX MNXR30738.
- Arsenobetaine [extracellular space] + ATP [cytosol] + H2O [cytosol] → ADP [cytosol] + Arsenobetaine [cytosol] + H+ [cytosol] + phosphate [cytosol]. arsenobetaine transport in via ABC system, encoded by OGI_RS08585 and OGI_RS08590 and OGI_RS08585. MetaNetX MNXR79898.
- ATP [cytosol] + Biotin [extracellular space] + H2O [cytosol] → ADP [cytosol] + Biotin [cytosol] + H+ [cytosol] + phosphate [cytosol]. Biotin transport via ABC system, encoded by 1138885.3.2003_16.peg. MetaNetX MNXR27598.
- calcium(2+) [extracellular space] + H+ [cytosol] → calcium(2+) [cytosol] + H+ [extracellular space]. Calcium transport via proton antiport, irreversible, no gene assigned. MetaNetX MNXR1036.
- ATP [cytosol] + Cadmium [cytosol] + H2O [cytosol] → ADP [cytosol] + Cadmium [extracellular space] + H+ [cytosol] + phosphate [cytosol]. cadmium transport out via ABC system (EC 3.6.3.3, 3.6.3.46), encoded by OGI_RS09555 or OGI_RS05510 or OGI_RS09525 or OGI_RS06655 or OGI_RS09530. MetaNetX MNXR19981.
- Cadmium [cytosol] + H+ [extracellular space] + potassium [extracellular space] ⇌ Cadmium [extracellular space] + H+ [cytosol] + potassium [cytosol]. cadmium transport out via antiport, reversible, encoded by OGI_RS06890. MetaNetX MNXR79902.
- potassium [extracellular space] ⇌ potassium [cytosol]. potassium transport via uniport reversible (facilitated diffusion), no gene assigned. MetaNetX MNXR3189.
- H+ [extracellular space] + potassium [cytosol] → H+ [cytosol] + potassium [extracellular space]. potassium proton antiporter irreversible, encoded by (OGI_RS08235 or OGI_RS10230) or OGI_RS06915.
- H+ [extracellular space] + potassium [extracellular space] + Zinc [cytosol] ⇌ H+ [cytosol] + potassium [cytosol] + Zinc [extracellular space]. Zinc transport out via antiport, encoded by OGI_RS06890. MetaNetX MNXR27629.
- ATP [cytosol] + H2O [cytosol] + Zinc [extracellular space] → ADP [cytosol] + H+ [cytosol] + phosphate [cytosol] + Zinc [cytosol]. zinc transport via ABC system (EC 3.6.3.5), encoded by OGI_RS13835 and OGI_RS13840 and OGI_RS13830. MetaNetX MNXR5385.
- cellobiose [extracellular space] + Phosphoenolpyruvate [cytosol] → 6-Phospho-beta-D-glucosyl-(1,4)-D-glucose [cytosol] + Pyruvate [cytosol]. cellobiose transport via PEPPyr PTS, encoded by ((OGI_RS07140 or OGI_RS09245) and (OGI_RS09235 or OGI_RS08480 or OGI_RS06455 or OGI_RS13605 or OGI_RS07135 or OGI_RS06405)) or (OGI_RS07145 or OGI_RS09255 or OGI_RS09975). MetaNetX MNXR66727.
- ATP [cytosol] + L-cysteinylglycine [extracellular space] + H2O [cytosol] → ADP [cytosol] + L-cysteinylglycine [cytosol] + H+ [cytosol] + phosphate [cytosol]. L-cysteinylglycine transport via ABC system, encoded by (OGI_RS14295 or OGI_RS12775) or (OGI_RS14285 or OGI_RS12765) or (OGI_RS12780 or OGI_RS14290) or (OGI_RS12760 or OGI_RS14270). MetaNetX MNXR1130.
- ATP [cytosol] + Choline [extracellular space] + H2O [cytosol] → ADP [cytosol] + Choline [cytosol] + H+ [cytosol] + phosphate [cytosol]. choline transport via ABC system, encoded by OGI_RS12315 and OGI_RS12325 and OGI_RS12320 and OGI_RS12330. MetaNetX MNXR1145.
- Choline [extracellular space] + H+ [extracellular space] ⇌ Choline [cytosol] + H+ [cytosol]. choline transport via proton symport, reversible, encoded by OGI_RS08225. MetaNetX MNXR1146.
- ATP [cytosol] + Choline sulfate [extracellular space] + H2O [cytosol] → ADP [cytosol] + Choline sulfate [cytosol] + H+ [cytosol] + phosphate [cytosol]. Choline ABC transport, encoded by OGI_RS12315 and OGI_RS12330 and OGI_RS12320 and OGI_RS12325. MetaNetX MNXR1157.
- CO2 [extracellular space] ⇌ CO2 [cytosol]. CO2 Transporter via Diffusion, no gene assigned. MetaNetX MNXR96810.
- Co2+ [cytosol] ⇌ Co2+ [extracellular space]. cobalt transport in/out via permease (no H+), encoded by OGI_RS07265. MetaNetX MNXR82021.
- ATP [cytosol] + L-Carnitine [extracellular space] + H2O [cytosol] → ADP [cytosol] + L-Carnitine [cytosol] + H+ [cytosol] + phosphate [cytosol]. L-carnitine transport via ABC system, encoded by OGI_RS12315 and OGI_RS12325 and OGI_RS12320 and OGI_RS12330. MetaNetX MNXR93923.
- ATP [cytosol] + crotonobetaine [extracellular space] + H2O [cytosol] → ADP [cytosol] + crotonobetaine [cytosol] + H+ [cytosol] + phosphate [cytosol]. Crotono-betaine ABC transport, encoded by OGI_RS08585 and OGI_RS08590 and OGI_RS08585. MetaNetX MNXR1315.
- D-alanine [extracellular space] + H+ [extracellular space] ⇌ D-alanine [cytosol] + H+ [cytosol]. D-Alanine Transport via Proton Symport, encoded by (OGI_RS12525 or OGI_RS12090) or ((OGI_RS12090 or OGI_RS12525) and unknown gene). MetaNetX MNXR97135.
- ATP [cytosol] + Gemcitabine [extracellular space] + H2O [cytosol] → ADP [cytosol] + Gemcitabine [cytosol] + H+ [cytosol] + phosphate [cytosol]. Gemcitabine (2,2-difluorodeoxycytidine) Purine nucleoside ABC transporter, no gene assigned.
- 2,2-Difluorodeoxyuridine [cytosol] → 2,2-Difluorodeoxyuridine [extracellular space]. 2,2-Difluorodeoxyuridine export, no gene assigned.
- L-dopa [extracellular space] + Dopamine [cytosol] ⇌ L-dopa [cytosol] + Dopamine [extracellular space]. L-Dopa/Dopamine antiport, encoded by 1138885.3.1815.peg or 1138885.3.1888.peg.
- L-dopa [extracellular space] + Dopamine [cytosol] + H+ [cytosol] + Sodium [extracellular space] ⇌ L-dopa [cytosol] + Dopamine [extracellular space] + H+ [extracellular space] + Sodium [cytosol]. L-Dopa/Dopamine antiport via Na+ and proton, encoded by 1138885.3.1814.peg.
- ATP [cytosol] + 2-deoxy-D-ribose [extracellular space] + H2O [cytosol] → ADP [cytosol] + 2-deoxy-D-ribose [cytosol] + H+ [cytosol] + phosphate [cytosol]. Deoxyribose transport via ABC system, encoded by unknown genes and OGI_RS11605 and unknown gene. MetaNetX MNXR53371.
- H+ [extracellular space] + D-serine [extracellular space] ⇌ H+ [cytosol] + D-serine [cytosol]. d_Serine transport via proton symport, encoded by OGI_RS12090 or OGI_RS12525. MetaNetX MNXR1803.
- H+ [extracellular space] + D-lactate [extracellular space] ⇌ H+ [cytosol] + D-lactate [cytosol]. D-Lactate Transport via Proton Symport, no gene assigned. MetaNetX MNXR97838.
- Ethanol [extracellular space] + H+ [extracellular space] ⇌ Ethanol [cytosol] + H+ [cytosol]. ethanol reversible transport via proton symport, no gene assigned.
- ATP [cytosol] + Fe2+ [extracellular space] + H2O [cytosol] → ADP [cytosol] + Fe2+ [cytosol] + H+ [cytosol] + phosphate [cytosol]. iron (II) transport via ABC system, encoded by OGI_RS08605. MetaNetX MNXR2211.
- ATP [cytosol] + Fe3+ [extracellular space] + H2O [cytosol] → ADP [cytosol] + Fe3+ [cytosol] + H+ [cytosol] + phosphate [cytosol]. iron (III) transport via ABC system (EC 3.6.3.30), no gene assigned. MetaNetX MNXR2227.
- ATP [cytosol] + Ferrichrome [extracellular space] + H2O [cytosol] → ADP [cytosol] + Ferrichrome [cytosol] + H+ [cytosol] + phosphate [cytosol]. Ferrichrome transport via ABC module, encoded by OGI_RS12715 and OGI_RS12725 and OGI_RS12710. MetaNetX MNXR2233.
- Formate [extracellular space] + H+ [extracellular space] ⇌ Formate [cytosol] + H+ [cytosol]. formate transport in via proton symport, encoded by OGI_RS12620. MetaNetX MNXR2278.
- D-Fructose [extracellular space] + Phosphoenolpyruvate [cytosol] → D-Fructose 1-phosphate [cytosol] + Pyruvate [cytosol]. D-fructose transport via PEP:Pyr PTS, encoded by (OGI_RS07590 or OGI_RS07595 or OGI_RS03770) and OGI_RS06795 and (OGI_RS07590 or OGI_RS03770) and unknown gene and (OGI_RS03770 or OGI_RS07590). MetaNetX MNXR82881.
- D-Fructose [extracellular space] ⇌ D-Fructose [cytosol]. Transport of D-Fructose via Uniport, no gene assigned. MetaNetX MNXR99663.
- galactitol [extracellular space] + Phosphoenolpyruvate [cytosol] → Galactitol 1-phosphate [cytosol] + Pyruvate [cytosol]. Galactitol transport via PEP:Pyr PTS, encoded by unknown genes and OGI_RS06795 and unknown genes. MetaNetX MNXR2532.
- ATP [cytosol] + D-Galactose [extracellular space] + H2O [cytosol] → ADP [cytosol] + D-Galactose [cytosol] + H+ [cytosol] + phosphate [cytosol]. D-galactose transport via ABC system (EC 3.6.3.17), no gene assigned. MetaNetX MNXR50923.
- D-Galactose [extracellular space] ⇌ D-Galactose [cytosol]. Galactose Transport (Uniport), no gene assigned. MetaNetX MNXR100025.
- D-Glucosamine [extracellular space] + Phosphoenolpyruvate [cytosol] → D-Glucosamine 6-phosphate [cytosol] + Pyruvate [cytosol]. D-glucosamine transport via PEP:Pyr PTS, encoded by OGI_RS06795 and unknown gene. MetaNetX MNXR2545.
- ATP [cytosol] + gamma-butyrobetaine [extracellular space] + H2O [cytosol] → ADP [cytosol] + gamma-butyrobetaine [cytosol] + H+ [cytosol] + phosphate [cytosol]. gbbtn[c] ABC transport, encoded by OGI_RS08585 and OGI_RS08590 and OGI_RS08585. MetaNetX MNXR93926.
- ATP [cytosol] + D-glucose [extracellular space] + H2O [cytosol] → ADP [cytosol] + D-glucose [cytosol] + H+ [cytosol] + phosphate [cytosol]. D-glucose transport via ABC system (EC 3.6.3.17), encoded by (OGI_RS09210 and OGI_RS09205 and OGI_RS09200) or OGI_RS08095. MetaNetX MNXR93922.
- D-glucose [extracellular space] + Phosphoenolpyruvate [cytosol] → D-Glucose 6-phosphate [cytosol] + Pyruvate [cytosol]. D-glucose transport via PEP:Pyr PTS, encoded by unknown genes and OGI_RS06795 and unknown genes or (OGI_RS11765 and OGI_RS11765). MetaNetX MNXR93928.
- ATP [cytosol] + L-glutamine [extracellular space] + H2O [cytosol] → ADP [cytosol] + L-glutamine [cytosol] + H+ [cytosol] + phosphate [cytosol]. L-glutamine transport via ABC system (EC 3.6.3.21), encoded by OGI_RS05340 and OGI_RS03625 and unknown gene. MetaNetX MNXR2704.
- 4-Aminobutanoate [cytosol] + L-glutamate [extracellular space] ⇌ 4-Aminobutanoate [extracellular space] + L-glutamate [cytosol]. 4-aminobutyrate/glutamate antiport, encoded by OGI_RS04490. MetaNetX MNXR31598.
- ATP [cytosol] + Glycyl-L-asparagine [extracellular space] + H2O [cytosol] → ADP [cytosol] + Glycyl-L-asparagine [cytosol] + H+ [cytosol] + phosphate [cytosol]. Glycyl-L-asparagine transport via ABC system, encoded by (OGI_RS12775 or OGI_RS14295) or (OGI_RS12765 or OGI_RS14285) or (OGI_RS12780 or OGI_RS14290) or (OGI_RS12760 or OGI_RS14270). MetaNetX MNXR66738.
- ATP [cytosol] + Glycyl-L-aspartate [extracellular space] + H2O [cytosol] → ADP [cytosol] + Glycyl-L-aspartate [cytosol] + H+ [cytosol] + phosphate [cytosol]. Glycyl-L-aspartate transport via ABC system, encoded by (OGI_RS14295 or OGI_RS12775) or (OGI_RS14285 or OGI_RS12765) or (OGI_RS12780 or OGI_RS14290) or (OGI_RS12760 or OGI_RS14270). MetaNetX MNXR66732.
- ATP [cytosol] + glycine betaine [extracellular space] + H2O [cytosol] → ADP [cytosol] + glycine betaine [cytosol] + H+ [cytosol] + phosphate [cytosol]. Glycine betaine transport via ABC system, encoded by (OGI_RS08585 and OGI_RS08590 and OGI_RS08585) or OGI_RS05925 or OGI_RS05930 or OGI_RS08590. MetaNetX MNXR2744.
- ATP [cytosol] + Gly-Cys [extracellular space] + H2O [cytosol] → ADP [cytosol] + Gly-Cys [cytosol] + H+ [cytosol] + phosphate [cytosol]. Gly-Cys ABC transporter, encoded by (OGI_RS12775 or OGI_RS14295) or (OGI_RS14285 or OGI_RS12765) or (OGI_RS12780 or OGI_RS14290) or (OGI_RS14270 or OGI_RS12760). MetaNetX MNXR29608.
- Glycerol [cytosol] ⇌ Glycerol [extracellular space]. Glycerol Transport via Channel, encoded by OGI_RS11915 or OGI_RS12665. MetaNetX MNXR100343.
- ATP [cytosol] + Glycyl-L-glutamine [extracellular space] + H2O [cytosol] → ADP [cytosol] + Glycyl-L-glutamine [cytosol] + H+ [cytosol] + phosphate [cytosol]. Glycyl-L-glutamine transport via ABC system, encoded by (OGI_RS14295 or OGI_RS12775) or (OGI_RS12765 or OGI_RS14285) or (OGI_RS12780 or OGI_RS14290) or (OGI_RS12760 or OGI_RS14270). MetaNetX MNXR66739.
- ATP [cytosol] + Glycyl-L-glutamate [extracellular space] + H2O [cytosol] → ADP [cytosol] + Glycyl-L-glutamate [cytosol] + H+ [cytosol] + phosphate [cytosol]. Glycyl-L-glutamate transport via ABC system, encoded by (OGI_RS12775 or OGI_RS14295) or (OGI_RS12765 or OGI_RS14285) or (OGI_RS14290 or OGI_RS12780) or (OGI_RS12760 or OGI_RS14270). MetaNetX MNXR66729.
- Glycylleucine [extracellular space] + H+ [extracellular space] → Glycylleucine [cytosol] + H+ [cytosol]. Transport of Glycylleucine by the Apical Pept1 Amino Acid Transporters, encoded by (OGI_RS12775 or OGI_RS14295) or (OGI_RS12765 or OGI_RS14285) or (OGI_RS14290 or OGI_RS12780) or (OGI_RS14270 or OGI_RS12760). MetaNetX MNXR100350.
- ATP [cytosol] + Glycyl-L-methionine [extracellular space] + H2O [cytosol] → ADP [cytosol] + Glycyl-L-methionine [cytosol] + H+ [cytosol] + phosphate [cytosol]. Glycyl-L-methionine transport via ABC system, encoded by (OGI_RS14295 or OGI_RS12775) or (OGI_RS12765 or OGI_RS14285) or (OGI_RS12780 or OGI_RS14290) or (OGI_RS12760 or OGI_RS14270). MetaNetX MNXR66730.
- ATP [cytosol] + Glycylphenylalanine [extracellular space] + H2O [cytosol] → ADP [cytosol] + Glycylphenylalanine [cytosol] + H+ [cytosol] + phosphate [cytosol]. Glycyl-L-phenylalanine transport via ABC system, encoded by (OGI_RS12775 or OGI_RS14295) or (OGI_RS14285 or OGI_RS12765) or (OGI_RS12780 or OGI_RS14290) or (OGI_RS14270 or OGI_RS12760). MetaNetX MNXR29610.
- ATP [cytosol] + Glycylproline [extracellular space] + H2O [cytosol] → ADP [cytosol] + Glycylproline [cytosol] + H+ [cytosol] + phosphate [cytosol]. Glycyl-L-proline transport via ABC system, encoded by (OGI_RS12775 or OGI_RS14295) or (OGI_RS12765 or OGI_RS14285) or (OGI_RS14290 or OGI_RS12780) or (OGI_RS12760 or OGI_RS14270). MetaNetX MNXR27780.
- ATP [cytosol] + Glycyl-L-tyrosine [extracellular space] + H2O [cytosol] → ADP [cytosol] + Glycyl-L-tyrosine [cytosol] + H+ [cytosol] + phosphate [cytosol]. Glycyl-L-tyrosine transport via ABC system, encoded by (OGI_RS12775 or OGI_RS14295) or (OGI_RS14285 or OGI_RS12765) or (OGI_RS14290 or OGI_RS12780) or (OGI_RS12760 or OGI_RS14270). MetaNetX MNXR29611.
- Glycine [extracellular space] + H+ [extracellular space] ⇌ Glycine [cytosol] + H+ [cytosol]. Glycine Reversible Transport via Proton Symport, encoded by 1138885.3.1591_7.peg or 1138885.3.1887_7.peg or 1138885.3.1979_7.peg. MetaNetX MNXR100368.
- H2O [extracellular space] ⇌ H2O [cytosol]. H2O Transport via Diffusion, no gene assigned. MetaNetX MNXR98641.
- ATP [cytosol] + H2O [cytosol] + Protoheme [extracellular space] → ADP [cytosol] + H+ [cytosol] + Protoheme [cytosol] + phosphate [cytosol]. Heme transport via ABC system (EC 3.6.3.41), no gene assigned. MetaNetX MNXR76153.
- ATP [cytosol] + H2O [cytosol] + Hg2+ [cytosol] → ADP [cytosol] + H+ [cytosol] + Hg2+ [extracellular space] + phosphate [cytosol]. Mercury (Hg+2) ABC transporter, encoded by OGI_RS05510 or OGI_RS09555 or OGI_RS09530 or OGI_RS06655 or OGI_RS09525. MetaNetX MNXR2956.
- L-histidine [cytosol] ⇌ L-histidine [extracellular space]. Transport of L-Histidine by Y+ Transporter, encoded by 1138885.3.1728_16.peg.
- 4-Amino-5-hydroxymethyl-2-methylpyrimidine [extracellular space] + ATP [cytosol] + H2O [cytosol] → 4-Amino-5-hydroxymethyl-2-methylpyrimidine [cytosol] + ADP [cytosol] + H+ [cytosol] + phosphate [cytosol]. Hydroxymethylpyrimidine transport via ABC, encoded by 1138885.3.398.peg.
- Hypoxanthine [extracellular space] ⇌ Hypoxanthine [cytosol]. Hypoxanthine Transport, encoded by OGI_RS06625 or OGI_RS11960. MetaNetX MNXR100749.
- H+ [extracellular space] + L-isoleucine [extracellular space] ⇌ H+ [cytosol] + L-isoleucine [cytosol]. L-isoleucine reversible transport via proton symport, encoded by OGI_RS12540 or OGI_RS09725. MetaNetX MNXR3095.
- L-isoleucine [extracellular space] + Sodium [extracellular space] → L-isoleucine [cytosol] + Sodium [cytosol]. Transport of L-Isoleucine  via Sodium Symport, encoded by 1138885.3.1982_27.peg. MetaNetX MNXR100823.
- H+ [extracellular space] + Lactulose [extracellular space] ⇌ H+ [cytosol] + Lactulose [cytosol]. Lactulose transport via proton symport, no gene assigned.
- ATP [cytosol] + H2O [cytosol] + Lactose [extracellular space] → ADP [cytosol] + H+ [cytosol] + Lactose [cytosol] + phosphate [cytosol]. lactose transport via ABC system (import), no gene assigned. MetaNetX MNXR3207.
- H+ [extracellular space] + L-leucine [extracellular space] ⇌ H+ [cytosol] + L-leucine [cytosol]. L-leucine reversible transport via proton symport, encoded by OGI_RS12540 or OGI_RS09725. MetaNetX MNXR3223.
- L-leucine [extracellular space] + Sodium [extracellular space] → L-leucine [cytosol] + Sodium [cytosol]. Transport of L-Leucine via Sodium Symport, encoded by 1138885.3.1982_27.peg. MetaNetX MNXR101056.
- H+ [extracellular space] + L-lysine [extracellular space] ⇌ H+ [cytosol] + L-lysine [cytosol]. L-lysine reversible transport via proton symport, encoded by 1138885.3.1978_28.peg. MetaNetX MNXR3355.
- H+ [extracellular space] + L-lactate [extracellular space] ⇌ H+ [cytosol] + L-lactate [cytosol]. L-Lactate Reversible Transport via Proton Symport, no gene assigned. MetaNetX MNXR101277.
- ATP [cytosol] + H2O [cytosol] + Maltohexaose [extracellular space] → ADP [cytosol] + H+ [cytosol] + Maltohexaose [cytosol] + phosphate [cytosol]. maltohexaose transport via ABC system, encoded by (OGI_RS14495 or OGI_RS14500 or OGI_RS04655) or (OGI_RS08405 or OGI_RS04660) or OGI_RS04650. MetaNetX MNXR55687.
- ATP [cytosol] + H2O [cytosol] + maltotriose [extracellular space] → ADP [cytosol] + H+ [cytosol] + maltotriose [cytosol] + phosphate [cytosol]. Maltotriose transport via ABC system (EC 3.6.3), encoded by OGI_RS04650 and (OGI_RS04655 or OGI_RS14500 or OGI_RS14495) and unknown gene and (OGI_RS04660 or OGI_RS08405). MetaNetX MNXR55689.
- ATP [cytosol] + H2O [cytosol] + Maltose [extracellular space] → ADP [cytosol] + H+ [cytosol] + Maltose [cytosol] + phosphate [cytosol]. maltose transport via ABC system (EC 3.6.3.19), encoded by (OGI_RS09210 and OGI_RS09205 and OGI_RS09200) or OGI_RS08095 or (OGI_RS04650 and (OGI_RS04660 or OGI_RS08405) and (OGI_RS14500 or OGI_RS04655 or OGI_RS14495)). MetaNetX MNXR3403.
- Maltose [extracellular space] + Phosphoenolpyruvate [cytosol] → Maltose 6-phosphate [cytosol] + Pyruvate [cytosol]. maltose transport via PEP:Pyr PTS, encoded by OGI_RS11765 and OGI_RS06795 and unknown gene and OGI_RS11765. MetaNetX MNXR3404.
- ATP [cytosol] + H2O [cytosol] + mannotriose (beta-1,4) [extracellular space] → ADP [cytosol] + H+ [cytosol] + mannotriose (beta-1,4) [cytosol] + phosphate [cytosol]. mannotriose transport via ABC transporter, no gene assigned.
- ATP [cytosol] + H2O [cytosol] + D-Mannose [extracellular space] → ADP [cytosol] + H+ [cytosol] + D-Mannose [cytosol] + phosphate [cytosol]. mannose transport via ABC transporter, no gene assigned.
- D-Mannose [extracellular space] + Phosphoenolpyruvate [cytosol] → D-Mannose 6-phosphate [cytosol] + Pyruvate [cytosol]. D-mannose transport via PEP:Pyr PTS, encoded by (OGI_RS08045 or OGI_RS07335) or ((OGI_RS08060 or OGI_RS07345) and unknown gene and (OGI_RS07350 or OGI_RS07345 or OGI_RS08055) and OGI_RS06795 and (OGI_RS07340 or OGI_RS08050)). MetaNetX MNXR3429.
- ATP [cytosol] + H2O [cytosol] + L-methionyl-L-alanine [extracellular space] → ADP [cytosol] + H+ [cytosol] + L-methionyl-L-alanine [cytosol] + phosphate [cytosol]. L-methionyl-L-alanine transport via ABC system, encoded by (OGI_RS12775 or OGI_RS14295) or (OGI_RS12765 or OGI_RS14285) or (OGI_RS12780 or OGI_RS14290) or (OGI_RS12760 or OGI_RS14270). MetaNetX MNXR79907.
- ATP [cytosol] + H2O [cytosol] + D-Methionine [extracellular space] → ADP [cytosol] + H+ [cytosol] + D-Methionine [cytosol] + phosphate [cytosol]. D-methionine transport via ABC system, encoded by unknown gene and (OGI_RS10775 or OGI_RS11075) and (OGI_RS10770 or OGI_RS11070). MetaNetX MNXR3489.
- ATP [cytosol] + H2O [cytosol] + L-Methionine Sulfoxide [extracellular space] → ADP [cytosol] + H+ [cytosol] + L-Methionine Sulfoxide [cytosol] + phosphate [cytosol]. L-methionine S-oxide transport via ABC system, encoded by (OGI_RS11070 or OGI_RS10770) and (OGI_RS10775 or OGI_RS11075) and unknown gene. MetaNetX MNXR3496.
- ATP [cytosol] + H2O [cytosol] + L-methionine-R-sulfoxide [extracellular space] → ADP [cytosol] + H+ [cytosol] + L-methionine-R-sulfoxide [cytosol] + phosphate [cytosol]. L-methionine R-oxide transport via ABC system, encoded by (OGI_RS11070 or OGI_RS10770) and (OGI_RS10775 or OGI_RS11075) and unknown gene. MetaNetX MNXR27805.
- ATP [cytosol] + H2O [cytosol] + L-methionine [extracellular space] → ADP [cytosol] + H+ [cytosol] + L-methionine [cytosol] + phosphate [cytosol]. L-methionine transport via ABC system, encoded by 1138885.3.1596_25.peg or 1138885.3.1597_24.peg or 1138885.3.1598_23.peg or 1138885.3.1663_25.peg or 1138885.3.1664_24.peg or 1138885.3.1665_23.peg or 1138885.3.2157_23.peg. MetaNetX MNXR3503.
- Menaquinone 8 [cytosol] ⇌ Menaquinone 8 [extracellular space]. Menaquinone Secretion/ Uptake (Menaquinone 8), no gene assigned.
- D-Mannitol [extracellular space] + Phosphoenolpyruvate [cytosol] → D-Mannitol 1-phosphate [cytosol] + Pyruvate [cytosol]. mannitol transport via PEP:Pyr PTS, encoded by unknown gene and (OGI_RS08285 or OGI_RS08260) and (OGI_RS08275 or OGI_RS08255) and (OGI_RS08260 or OGI_RS08285) and OGI_RS06795. MetaNetX MNXR38088.
- ATP [cytosol] + H2O [cytosol] + Mn2+ [extracellular space] → ADP [cytosol] + H+ [cytosol] + Mn2+ [cytosol] + phosphate [cytosol]. manganese transport via ABC system (EC 3.6.3.35), encoded by OGI_RS11365 and OGI_RS11360 and unknown gene and OGI_RS11370. MetaNetX MNXR19986.
- H+ [extracellular space] + Mn2+ [extracellular space] → H+ [cytosol] + Mn2+ [cytosol]. manganese transport in via proton symport, encoded by OGI_RS09805. MetaNetX MNXR69476.
- Menaquinone 7 [cytosol] → Menaquinone 7 [extracellular space]. Menaquinone 7 secretion, no gene assigned.
- ATP [cytosol] + H2O [cytosol] + Nicotinate [extracellular space] → ADP [cytosol] + H+ [cytosol] + Nicotinate [cytosol] + phosphate [cytosol]. Nicotinic acid transport in via ABC transporter, encoded by 1138885.3.1061.peg.
- H+ [extracellular space] + Sodium [cytosol] ⇌ H+ [cytosol] + Sodium [extracellular space]. Sodium Proton Antiporter (H:Na Is 1:1), encoded by (OGI_RS06130 or OGI_RS04550) or ((OGI_RS04550 or OGI_RS06130) and unknown gene). MetaNetX MNXR101803.
- Ammonium [extracellular space] ⇌ Ammonium [cytosol]. Transport of Ammonium ion (EC 3.2.1.18), no gene assigned. MetaNetX MNXR82602.
- O2 [extracellular space] → O2 [cytosol]. O2 transport in via diffusion, no gene assigned.
- ATP [cytosol] + H2O [cytosol] + Lead [cytosol] → ADP [cytosol] + H+ [cytosol] + Lead [extracellular space] + phosphate [cytosol]. Lead (Pb+2) ABC transporter, encoded by OGI_RS09555 or OGI_RS05510 or OGI_RS06655 or OGI_RS09525 or OGI_RS09530. MetaNetX MNXR94339.
- ATP [cytosol] + H2O [cytosol] + phosphate [extracellular space] → ADP [cytosol] + H+ [cytosol] + 2 phosphate [cytosol]. phosphate transport via ABC system (EC 3.6.3.27), encoded by (OGI_RS02965 or OGI_RS09920) and (OGI_RS09900 or OGI_RS09905) and OGI_RS09910 and OGI_RS09915. MetaNetX MNXR4293.
- ATP [cytosol] + H2O [cytosol] + (R)-Pantothenate [extracellular space] → ADP [cytosol] + H+ [cytosol] + phosphate [cytosol] + (R)-Pantothenate [cytosol]. Pantothenate transport via ECF transporter, encoded by 1138885.3.1545.peg or 1138885.3.458.peg.
- ATP [cytosol] + H2O [cytosol] + L-proline [extracellular space] → ADP [cytosol] + H+ [cytosol] + phosphate [cytosol] + L-proline [cytosol]. L-proline transport via ABC system, encoded by OGI_RS05925 or OGI_RS05930. MetaNetX MNXR4453.
- ATP [cytosol] + H2O [cytosol] + Putrescine [extracellular space] → ADP [cytosol] + H+ [cytosol] + phosphate [cytosol] + Putrescine [cytosol]. Putrescine-ABC transport (EC 3.6.3.31), encoded by unknown gene and OGI_RS10505 and unknown gene and OGI_RS10500 and unknown gene and OGI_RS10495 and OGI_RS10490. MetaNetX MNXR29076.
- ATP [cytosol] + H2O [cytosol] + Ubiquinone-8 [extracellular space] → ADP [cytosol] + H+ [cytosol] + phosphate [cytosol] + Ubiquinone-8 [cytosol]. Ubiquinone-8 uptake via ABC transporter, no gene assigned.
- H+ [extracellular space] + Riboflavin [extracellular space] ⇌ H+ [cytosol] + Riboflavin [cytosol]. riboflavin transport in via proton symport reversible, encoded by OGI_RS06235. MetaNetX MNXR4624.
- ATP [cytosol] + H2O [cytosol] + Riboflavin [extracellular space] → ADP [cytosol] + H+ [cytosol] + phosphate [cytosol] + Riboflavin [cytosol]. Riboflavin Transport (ATP Dependent), encoded by 1138885.3.700.peg. MetaNetX MNXR104031.
- Phosphoenolpyruvate [cytosol] + Salicin [extracellular space] → Pyruvate [cytosol] + Salicin 6-phosphate [cytosol]. salicin transport via PEP:Pyr PTS, encoded by unknown gene and (OGI_RS09780 or OGI_RS10865) and (OGI_RS09780 or OGI_RS10865) and (OGI_RS09780 or OGI_RS10865) and OGI_RS06795. MetaNetX MNXR55898.
- Phosphoenolpyruvate [cytosol] + D-glucitol [extracellular space] → Pyruvate [cytosol] + D-Sorbitol 6-phosphate [cytosol]. D sorbitol transport via PEPPyr PTS, encoded by OGI_RS04285 and OGI_RS06795 and OGI_RS04290 and unknown gene and (OGI_RS04295 or OGI_RS08335). MetaNetX MNXR4785.
- H+ [extracellular space] + L-serine [extracellular space] ⇌ H+ [cytosol] + L-serine [cytosol]. L-serine reversible transport via proton symport, encoded by OGI_RS12525 or OGI_RS12090. MetaNetX MNXR104352.
- ATP [cytosol] + H2O [cytosol] + Siroheme [extracellular space] → ADP [cytosol] + H+ [cytosol] + phosphate [cytosol] + Siroheme [cytosol]. Siroheme transport via ABC system, no gene assigned.
- H+ [extracellular space] + sulfate [extracellular space] ⇌ H+ [cytosol] + sulfate [cytosol]. sulfate transport in via proton symport, encoded by OGI_RS07380. MetaNetX MNXR4870.
- ATP [cytosol] + H2O [cytosol] + Spermidine [extracellular space] → ADP [cytosol] + H+ [cytosol] + phosphate [cytosol] + Spermidine [cytosol]. spermidine transport via ABC system (EC 3.6.3.31), encoded by unknown genes and OGI_RS10505 and OGI_RS10500 and unknown gene and OGI_RS10490 and OGI_RS10495. MetaNetX MNXR29075.
- H+ [extracellular space] + Succinate [extracellular space] ⇌ H+ [cytosol] + Succinate [cytosol]. succinate transport via proton symport, no gene assigned. MetaNetX MNXR4949.
- Phosphoenolpyruvate [cytosol] + Sucrose [extracellular space] → Pyruvate [cytosol] + Sucrose 6-phosphate [cytosol]. sucrose transport via PEP:Pyr PTS (EC 2.7.1.69), encoded by OGI_RS10710 and OGI_RS06795 and OGI_RS10710 and unknown gene. MetaNetX MNXR4963.
- ATP [cytosol] + H2O [cytosol] + Thiamin [extracellular space] → ADP [cytosol] + H+ [cytosol] + phosphate [cytosol] + Thiamin [cytosol]. thiamine transport via ABC system, encoded by 1138885.3.632_25.peg or 1138885.3.633_23.peg or 1138885.3.634_24.peg. MetaNetX MNXR5051.
- H+ [extracellular space] + L-threonine [extracellular space] ⇌ H+ [cytosol] + L-threonine [cytosol]. L-threonine reversible transport via proton symport, no gene assigned. MetaNetX MNXR5067.
- Phosphoenolpyruvate [cytosol] + Trehalose [extracellular space] → Pyruvate [cytosol] + alpha,alpha-Trehalose 6-phosphate [cytosol]. trehalose transport via PEP:Pyr PTS (EC 2.7.1.69), encoded by OGI_RS06795 and OGI_RS12580 and unknown gene and OGI_RS12580. MetaNetX MNXR5126.
- H+ [extracellular space] + L-tryptophan [extracellular space] ⇌ H+ [cytosol] + L-tryptophan [cytosol]. L-tryptophan reversible transport via proton symport, no gene assigned. MetaNetX MNXR5145.
- H+ [extracellular space] + Tyramine [extracellular space] ⇌ H+ [cytosol] + Tyramine [cytosol]. Tyramine transport in via proton symport reversible, no gene assigned.
- H+ [extracellular space] + L-tyrosine [extracellular space] ⇌ H+ [cytosol] + L-tyrosine [cytosol]. L-tyrosine reversible transport via proton symport, encoded by 1138885.3.1815.peg or 1138885.3.1888.peg. MetaNetX MNXR5180.
- H+ [extracellular space] + uracil [extracellular space] → H+ [cytosol] + uracil [cytosol]. uracil transport in via proton symport, encoded by OGI_RS05030.
- H+ [extracellular space] + L-valine [extracellular space] ⇌ H+ [cytosol] + L-valine [cytosol]. L-valine reversible transport via proton symport, encoded by OGI_RS12540 or OGI_RS09725. MetaNetX MNXR5323.
- Sodium [extracellular space] + L-valine [extracellular space] → Sodium [cytosol] + L-valine [cytosol]. L-Valine Transport in via Sodium Symport, encoded by 1138885.3.1982_27.peg. MetaNetX MNXR105189.
- H+ [extracellular space] + Xanthine [extracellular space] → H+ [cytosol] + Xanthine [cytosol]. xanthine transport in via proton symport, encoded by 1138885.3.602.peg.
- aldehydo-D-xylose [extracellular space] ⇌ aldehydo-D-xylose [cytosol]. D-Xylose Reversible Transport, encoded by OGI_RS03980. MetaNetX MNXR105270.
- Chloride [extracellular space] ⇌ Chloride [cytosol]. Major Facilitator(MFS) TCDB:2.A.1.14.6, encoded by OGI_RS09625. MetaNetX MNXR1218.
- 7-Aminoclonazepam [extracellular space] ⇌ 7-Aminoclonazepam [cytosol]. 7-Aminoclonazepam transport, reversible, hypothetical reaction, no gene assigned.
- 7-Amino Nitrozepam [extracellular space] ⇌ 7-Amino Nitrozepam [cytosol]. 7-Amino Nitrozepam transport, reversible, hypothetical reaction, no gene assigned.
- Chloramphenicol [extracellular space] ⇌ Chloramphenicol [cytosol]. Chloramphenicol transport, reversible, hypothetical reaction, no gene assigned.
- Clonazepam [extracellular space] ⇌ Clonazepam [cytosol]. Clonazepam transport, reversible, hypothetical reaction, no gene assigned.
- 1,4-Dihydroxy-2-naphthoate [extracellular space] ⇌ 1,4-Dihydroxy-2-naphthoate [cytosol]. Transport of 1,4-Dihydroxy-2-naphthoate, hypothetical reaction, no gene assigned.
- Nitrosochloramphenicol [extracellular space] ⇌ Nitrosochloramphenicol [cytosol]. Nitrosochloramphenicol transport, reversible, hypothetical reaction, no gene assigned.
- Nitrazepam, Benzalin, Neozepam [extracellular space] ⇌ Nitrazepam, Benzalin, Neozepam [cytosol]. Nitrazepam transport, reversible, hypothetical reaction, no gene assigned.
- ATP [cytosol] + Cu2+ [extracellular space] + H2O [cytosol] → ADP [cytosol] + Cu2+ [cytosol] + H+ [cytosol] + phosphate [cytosol]. Copper transport via ABC system (EC 3.6.3.4), encoded by OGI_RS09555 or OGI_RS05510 or OGI_RS09525 or OGI_RS06655 or OGI_RS09530. MetaNetX MNXR19990.
- ATP [cytosol] + Cu2+ [cytosol] + H2O [cytosol] → ADP [cytosol] + Cu2+ [extracellular space] + H+ [cytosol] + phosphate [cytosol]. Copper export via ATPase (EC 3.6.3, 3.6.3.4), encoded by OGI_RS05510 or OGI_RS09555 or OGI_RS09530 or OGI_RS09525 or OGI_RS06655. MetaNetX MNXR19990.
- ATP [cytosol] + Folate [cytosol] + H2O [cytosol] → ADP [cytosol] + Folate [extracellular space] + H+ [cytosol] + phosphate [cytosol]. Folate Transport by ABCa11, encoded by 1138885.3.1058_25.peg or 1138885.3.2045_26.peg or 1138885.3.2046_27.peg or 1138885.3.2047_27.peg or 1138885.3.667_25.peg.
- Folate [extracellular space] + H+ [extracellular space] ⇌ Folate [cytosol] + H+ [cytosol]. Folate Transport via Proton Symport, no gene assigned. MetaNetX MNXR99612.
- ATP [cytosol] + H2O [cytosol] + magnesium [extracellular space] → ADP [cytosol] + H+ [cytosol] + magnesium [cytosol] + phosphate [cytosol]. magnesium transport via ABC system (EC 3.6.3.2), no gene assigned. MetaNetX MNXR3513.
- magnesium [cytosol] ⇌ magnesium [extracellular space]. magnesium transport in/out via permease (no H+), encoded by OGI_RS07265. MetaNetX MNXR3516.
- ATP [cytosol] + H2O [cytosol] + D-ribose [cytosol] → ADP [cytosol] + H+ [cytosol] + phosphate [cytosol] + D-ribose [extracellular space]. D-ribose transport out via ABC system, encoded by unknown gene and OGI_RS11605 and unknown genes. MetaNetX MNXR69860.
- ATP [cytosol] + H2O [cytosol] + D-ribose [extracellular space] → ADP [cytosol] + H+ [cytosol] + phosphate [cytosol] + D-ribose [cytosol]. D-ribose transport via ABC system (EC 3.6.3.17), encoded by unknown genes and OGI_RS11605 and unknown gene. MetaNetX MNXR69860.

Genes: OGI_RS06470, OGI_RS13635, OGI_RS06795, 1138885.3.387_58.peg, OGI_RS12775, OGI_RS14295, OGI_RS12765, OGI_RS14285, OGI_RS12780, OGI_RS14290, OGI_RS12760, OGI_RS14270, 1138885.3.1591.peg, 1138885.3.1887.peg, 1138885.3.1979.peg, OGI_RS10865, OGI_RS09780, OGI_RS09210, OGI_RS09205, OGI_RS09200, OGI_RS08095, OGI_RS05665, OGI_RS05660, OGI_RS05655, OGI_RS08585, OGI_RS08590, 1138885.3.2003_16.peg, OGI_RS09555, OGI_RS05510, OGI_RS09525, OGI_RS06655, OGI_RS09530, OGI_RS06890, OGI_RS07140, OGI_RS09245, OGI_RS09235, OGI_RS08480, OGI_RS06455, OGI_RS13605, OGI_RS07135, OGI_RS06405, OGI_RS07145, OGI_RS09255, OGI_RS09975, OGI_RS12315, OGI_RS12325, OGI_RS12320, OGI_RS12330, OGI_RS08225, OGI_RS07265, OGI_RS12525, OGI_RS12090, 1138885.3.1815.peg, 1138885.3.1888.peg, 1138885.3.1814.peg, OGI_RS11605, OGI_RS08605, OGI_RS12715, OGI_RS12725, OGI_RS12710, 1138885.3.1058_25.peg, 1138885.3.2045_26.peg, 1138885.3.2046_27.peg, 1138885.3.2047_27.peg, 1138885.3.667_25.peg, OGI_RS12620, OGI_RS07590, OGI_RS07595, OGI_RS03770, OGI_RS11765, OGI_RS05340, OGI_RS03625, OGI_RS04490, OGI_RS05925, OGI_RS05930, OGI_RS11915, OGI_RS12665, 1138885.3.1591_7.peg, 1138885.3.1887_7.peg, 1138885.3.1979_7.peg, 1138885.3.1728_16.peg, 1138885.3.398.peg, OGI_RS06625, OGI_RS11960, OGI_RS12540, OGI_RS09725, 1138885.3.1982_27.peg, OGI_RS08235, OGI_RS10230, OGI_RS06915, 1138885.3.1978_28.peg, OGI_RS14495, OGI_RS14500, OGI_RS04655, OGI_RS08405, OGI_RS04660, OGI_RS04650, OGI_RS08045, OGI_RS07335, OGI_RS08060, OGI_RS07345, OGI_RS07350, OGI_RS08055, OGI_RS07340, OGI_RS08050, OGI_RS10775, OGI_RS11075, OGI_RS10770, OGI_RS11070, 1138885.3.1596_25.peg, 1138885.3.1597_24.peg, 1138885.3.1598_23.peg, 1138885.3.1663_25.peg, 1138885.3.1664_24.peg, 1138885.3.1665_23.peg, 1138885.3.2157_23.peg, OGI_RS08285, OGI_RS08260, OGI_RS08275, OGI_RS08255, OGI_RS11365, OGI_RS11360, OGI_RS11370, OGI_RS09805, 1138885.3.1061.peg, OGI_RS06130, OGI_RS04550, OGI_RS02965, OGI_RS09920, OGI_RS09900, OGI_RS09905, OGI_RS09910, OGI_RS09915, 1138885.3.1545.peg, 1138885.3.458.peg, OGI_RS10505, OGI_RS10500, OGI_RS10495, OGI_RS10490, OGI_RS06235, 1138885.3.700.peg, OGI_RS04285, OGI_RS04290, OGI_RS04295, OGI_RS08335, OGI_RS07380, OGI_RS10710, 1138885.3.632_25.peg, 1138885.3.633_23.peg, 1138885.3.634_24.peg, OGI_RS12580, OGI_RS05030, 1138885.3.602.peg, OGI_RS03980, OGI_RS13835, OGI_RS13840, OGI_RS13830, 1138885.3.1581.peg, 1138885.3.1680.peg, 1138885.3.698.peg, OGI_RS09625

Subsystem: Transport, extracellular